Fatty Acid Degradation in Lactococcus cremoris subsp. cremoris MG1363
Subsystem of Lactococcus_lactis_subsp._cremoris_MG1363_GCF_000009425.1 (wupeng1998/PEAR), a genome-scale metabolic model of Lactococcus cremoris subsp. cremoris MG1363. It holds 6 reactions and 1 gene.
The model file names no subsystems; reactions are grouped by the subsystem or pathway that their identifiers have in BiGG, VMH, KEGG or MetaCyc, so a group may be only a fragment of its pathway.

1. X
   CoA + 3-oxo-myristoyl-coa <=> Acetyl-CoA + Dodecanoyl-CoA + 2 H+  (cytosol)
   Genes: WP_014734990.1

2. X
   CoA + 3-oxo-dodecanoyl-coa <=> Acetyl-CoA + Decanoyl-CoA  (cytosol)
   Genes: WP_014734990.1

3. X
   CoA + 3-Oxohexanoyl-CoA|3-Ketohexanoyl-CoA <=> Acetyl-CoA + Butanoyl-CoA + H+  (cytosol)
   Genes: WP_014734990.1

4. X
   CoA + 3-oxo-palmitoyl-coa <=> Acetyl-CoA + Myristoyl-CoA  (cytosol)
   Genes: WP_014734990.1

5. X
   CoA + 3-oxo-octanoyl-coa <=> Acetyl-CoA + 4 H+ + Hexacosanoyl-CoA  (cytosol)
   Genes: WP_014734990.1

6. X
   CoA + 3-oxo-dodecanoyl-coa => Acetyl-CoA + Octanoyl-CoA  (cytosol)
   Genes: WP_014734990.1